One subsystem of AGORA2 Escherichia coli P0301867 4, a genome-scale metabolic model of Escherichia coli P0301867 4, version 2.01: 13 reactions and 13 genes.

1. N-Acetylneuraminate lyase, EC 4.1.3.3
   N-acetylneuraminate => N-acetyl-D-mannosamine + Pyruvate  (cytosol)
   Genes: ECP03018674_RS19515

2. N-Acetyl-D-Mannosamine Kinase, EC 2.7.1.60
   N-acetyl-D-mannosamine + ATP => N-acetyl-D-mannosamine 6-phosphate(2-) + ADP + proton  (cytosol)
   Genes: ECP03018674_RS19500

3. N-acetylmannosamine 6-phosphate epimerase, EC 5.1.3.9
   N-acetyl-D-mannosamine 6-phosphate(2-) <=> N-acetyl-D-glucosamine 6-phosphate(2-)  (cytosol)
   Genes: ECP03018674_RS19505

4. N-Acetylglucosamine-6-Phosphate Deacetylase, EC 3.5.1.25
   N-acetyl-D-glucosamine 6-phosphate(2-) + Water => Acetate + D-Glucosamine 6-phosphate  (cytosol)
   Genes: ECP03018674_RS05595

5. Glucosamine-6-Phosphate Deaminase, EC 3.5.99.6
   D-Glucosamine 6-phosphate + Water => D-Fructose 6-phosphate + Ammonium  (cytosol)
   Genes: ECP03018674_RS05600

6. Glutamine-Fructose-6-Phosphate Transaminase, EC 2.6.1.16
   D-Fructose 6-phosphate + L-glutamine => D-Glucosamine 6-phosphate + L-glutamate  (cytosol)
   Genes: 1116068.3.4446.peg

7. UDP-N-acetyl-D-glucosamine 2-epimerase (Hydrolysis), EC 3.2.1.183, 5.1.3.14, 5.1.3.7
   Water + UDP-N-acetyl-alpha-D-glucosamine(2-) <=> N-acetyl-D-mannosamine + proton + UDP  (cytosol)
   Genes: ECP03018674_RS22700

8. UDP-N-Acetylglucosamine Diphosphorylase, EC 2.7.7.23
   N-Acetyl-D-glucosamine 1-phosphate + proton + UTP => Diphosphate + UDP-N-acetyl-alpha-D-glucosamine(2-)  (cytosol)
   Genes: 1116068.3.4447_5_4.peg

9. UDP-N-acetylglucosamine 2-epimerase, EC 5.1.3.14
   UDP-N-acetyl-alpha-D-glucosamine(2-) <=> UDP-N-acetyl-D-mannosamine  (cytosol)
   Genes: ECP03018674_RS22700

10. UDP-N-acetyl-D-mannosamine oxidoreductase, EC 1.1.1.336
   Water + 2 Nicotinamide adenine dinucleotide + UDP-N-acetyl-D-mannosamine => 3 proton + 2 Nicotinamide adenine dinucleotide - reduced + UDP-N-acetyl-D-mannosaminouronate  (cytosol)
   Genes: ECP03018674_RS22705

11. UDP-N-Acetylglucosamine 4-Epimerase, EC 5.1.3.7
   UDP-N-acetyl-alpha-D-glucosamine(2-) <=> UDP-N-acetyl-D-galactosamine(2-)  (cytosol)
   Genes: ECP03018674_RS06015 or (ECP03018674_RS06015 or ECP03018674_RS13080)

12. UDP-N-acetylglucosamine acyltransferase, EC 2.3.1.129
   (R)-3-Hydroxytetradecanoyl-[acyl-carrier protein] + UDP-N-acetyl-alpha-D-glucosamine(2-) <=> acyl carrier protein + UDP-3-O-(3-hydroxytetradecanoyl)-N-acetylglucosamine  (cytosol)
   Genes: ECP03018674_RS02880

13. UDP-N-acetylglucosamine 1-carboxyvinyltransferase (EC 2.5.1.7)
   Phosphoenolpyruvate + UDP-N-acetyl-alpha-D-glucosamine(2-) <=> hydrogenphosphate + UDP-N-acetyl-3-O-(1-carboxyvinyl)-D-glucosamine  (cytosol)
   Genes: ECP03018674_RS19360

Genes: ECP03018674_RS19515, ECP03018674_RS05595, ECP03018674_RS19505, ECP03018674_RS19500, ECP03018674_RS05600, 1116068.3.4446.peg, ECP03018674_RS22705, ECP03018674_RS22700, ECP03018674_RS06015, ECP03018674_RS13080, ECP03018674_RS02880, ECP03018674_RS19360, 1116068.3.4447_5_4.peg

Subsystem: Aminosugar metabolism